Threonine and Lysine Metabolism in an organism or community that the file does not name
Subsystem of CHCC4895 (Chrats-Melkonian/mi_cheese), a genome-scale metabolic model of an organism or community that the file does not name. It holds 13 reactions and 11 genes.
The model file names no subsystems; reactions are grouped by the subsystem or pathway that their identifiers have in BiGG, VMH, KEGG or MetaCyc, so a group may be only a fragment of its pathway.

- L-Aspartate + ATP <-> 4-Phospho-L-aspartate + ADP in the cytosol. Aspartate kinase (EC 2.7.2.4), encoded by CHCC4895_ID_3_7.
- L-Aspartate 4-semialdehyde + NADP+ + Phosphate <-> 4-Phospho-L-aspartate + H+ + NADPH in the cytosol. Aspartate-semialdehyde dehydrogenase (EC 1.2.1.11), encoded by CHCC4895_ID_2_64.
- L-Allo-threonine + NADP+ <-> L-2-Amino-3-oxobutanoate + H+ + NADPH in the cytosol. L-allo-threonine dehydrogenase (EC 1.1.1.381), encoded by CHCC4895_ID_9_29.
- L-Homoserine + NADP+ <-> L-Aspartate 4-semialdehyde + H+ + NADPH in the cytosol. Homoserine dehydrogenase (NADPH) (EC 1.1.1.3), encoded by CHCC4895_ID_3_85.
- L-Aspartate 4-semialdehyde + Pyruvate -> 2,3-Dihydrodipicolinate + H+ + 2 H2O in the cytosol. Dihydrodipicolinate synthase, encoded by CHCC4895_ID_2_63.
- 2,3-Dihydrodipicolinate + H+ + NADPH -> NADP+ + 2,3,4,5-Tetrahydrodipicolinate in the cytosol. Dihydrodipicolinate reductase (NADPH) (EC 1.3.1.26), encoded by CHCC4895_ID_3_44.
- H2O + Succinyl-CoA + 2,3,4,5-Tetrahydrodipicolinate -> CoA + N-Succinyl-2-L-amino-6-oxoheptanedioate in the cytosol. Tetrahydrodipicolinate succinylase (EC 2.3.1.117), encoded by CHCC4895_ID_12_56.
- 2-Oxoglutarate + N-Succinyl-LL-2,6-diaminoheptanedioate <-> L-Glutamate + N-Succinyl-2-L-amino-6-oxoheptanedioate in the cytosol. Succinyldiaminopimelate transaminase (EC 2.6.1.17), no gene assigned.
- ATP + L-Homoserine -> ADP + H+ + O-Phospho-L-homoserine in the cytosol. Homoserine kinase (EC 2.7.1.39), encoded by CHCC4895_ID_3_86.
- H2O + O-Phospho-L-homoserine -> Phosphate + L-Threonine in the cytosol. Threonine synthase (EC 4.2.3.1), encoded by CHCC4895_ID_12_15.
- H2O + N-Succinyl-LL-2,6-diaminoheptanedioate -> LL-2,6-Diaminoheptanedioate + Succinate in the cytosol. Succinyl-diaminopimelate desuccinylase (EC 3.5.1.18), encoded by CHCC4895_ID_14_33.
- LL-2,6-Diaminoheptanedioate <-> Meso-2,6-Diaminoheptanedioate in the cytosol. Diaminopimelate epimerase (EC 5.1.1.7), no gene assigned.
- Meso-2,6-Diaminoheptanedioate + H+ -> CO2 + L-Lysine in the cytosol. Diaminopimelate decarboxylase (EC 4.1.1.20), encoded by CHCC4895_ID_26_70.